Alanine and Aspartate Metabolism in an organism or community that the file does not name
Subsystem of M_barkeri_iAF692 (ankueken/network_reduction_by_balanced_complexes), a genome-scale metabolic model of an organism or community that the file does not name. It holds 7 reactions.
The model file names no subsystems; reactions are grouped by the subsystem or pathway that their identifiers have in BiGG, VMH, KEGG or MetaCyc, so a group may be only a fragment of its pathway.

reaction | equation | compartment | EC | gene rule | PMID
ASADi | 4-Phospho-L-aspartate + H+ + NADPH -> L-Aspartate 4-semialdehyde + NADP+ + Phosphate | cytosol | - | - | -
ALATA_L_f: L-alanine transaminase | 2-Oxoglutarate + L-Alanine -> L-Glutamate + Pyruvate | cytosol | 2.6.1.2 | - | -
ALATA_L_b: L-alanine transaminase | L-Glutamate + Pyruvate -> 2-Oxoglutarate + L-Alanine | cytosol | 2.6.1.2 | - | -
ASPTA_f: Aspartate transaminase | 2-Oxoglutarate + L-Aspartate -> L-Glutamate + Oxaloacetate | cytosol | 2.6.1.1 | - | -
ASPTA_b: Aspartate transaminase | L-Glutamate + Oxaloacetate -> 2-Oxoglutarate + L-Aspartate | cytosol | 2.6.1.1 | - | -
ASNS1: Asparagine synthase (glutamine-hydrolysing) | L-Aspartate + ATP C10H12N5O13P3 + L-Glutamine + H2O -> AMP C10H12N5O7P + L-Asparagine + L-Glutamate + H+ + Diphosphate | cytosol | 6.3.5.4 | - | -
ASNN: L-asparaginase | L-Asparagine + H2O -> L-Aspartate + Ammonium | cytosol | 3.5.1.1, 3.5.1.38, 3.5.5.4 | - | -